Cardiolipin Biosynthesis CL(i-12:0/15:0/i-18:0/i-22:0) (SMP0311716)

Organism: Mus musculus
Category: Metabolite Pathway / Metabolic

Summary
Cardiolipin (CL) is an important component of the inner mitochondrial membrane where it constitutes about 20% of the total lipid composition. It is essential for the optimal function of numerous enzymes that are involved in mitochondrial energy metabolism (Wikipedia). Cardiolipin biosynthesis occurs mainly in the mitochondria, but there also exists an alternative synthesis route for CDP-diacylglycerol that takes place in the endoplasmic reticulum. This second route may supplement this pathway. All membrane-localized enzymes are coloured dark green in the image. First, dihydroxyacetone phosphate (or glycerone phosphate) from glycolysis is used by the cytosolic enzyme glycerol-3-phosphate dehydrogenase [NAD(+)] to synthesize sn-glycerol 3-phosphate. Second, the mitochondrial outer membrane enzyme glycerol-3-phosphate acyltransferase esterifies an acyl-group to the sn-1 position of sn-glycerol 3-phosphate to form 1-acyl-sn-glycerol 3-phosphate (lysophosphatidic acid or LPA). Third, the enzyme 1-acyl-sn-glycerol-3-phosphate acyltransferase converts LPA into phosphatidic acid (PA or 1,2-diacyl-sn-glycerol 3-phosphate) by esterifying an acyl-group to the sn-2 position of the glycerol backbone. PA is then transferred to the inner mitochondrial membrane to continue cardiolipin synthesis. Fourth, magnesium-dependent phosphatidate cytidylyltransferase catalyzes the conversion of PA into CDP-diacylglycerol. Fifth, CDP-diacylglycerol--glycerol-3-phosphate 3-phosphatidyltransferase synthesizes phosphatidylglycerophosphate (PGP). Sixth, phosphatidylglycerophosphatase and protein-tyrosine phosphatase dephosphorylates PGP to form phosphatidylglycerol (PG). Last, cardiolipin synthase catalyzes the synthesis of cardiolipin by transferring a phosphatidyl group from a second CDP-diacylglycerol to PG. It requires a divalent metal cation cofactor.

References
PMID 3027100, PMID 3755721, PMID 3015943, PMID 1721057, PMID 16682971, PMID 16141072